Model Exported from COBRA Toolbox (emilpaulitz/PCM), a genome-scale metabolic model of an organism or community that the file does not name: subsystems with one or two reactions (part 2 of 2)

MetaCyc:glycerol degradation I
1. ATP:glycerol 3-phosphotransferase, EC 2.7.1.30
   Adenosine 5-triphosphate + Glycerol + 0.448197 prot_standard → Adenosine 5-diphosphate + H+, proton + sn-Glycerol 3-phosphate  (chloroplast)
   Note: Evidence and GPR from Uniprot or BRENDA
2. ATP:glycerol 3-phosphotransferase (reversible), EC 2.7.1.30
   Adenosine 5-diphosphate + H+, proton + sn-Glycerol 3-phosphate + 0.448197 prot_standard → Adenosine 5-triphosphate + Glycerol  (chloroplast)
   Note: Evidence and GPR from Uniprot or BRENDA

MetaCyc:GDP-L-fucose biosynthesis I (from GDP-D-mannose)
1. GDP-alpha-D-mannose 4,6-hydro-lyase (GDP-4-dehydro-alpha-D-rhamnose-forming);, EC 4.2.1.47
   GDP-mannose + 1.28653 prot_Q9SNY3 → H2O, water + GDP-4-dehydro-6-deoxy-D-mannose  (chloroplast)
   Genes: At5g66280
   Note: Evidence and GPR from Uniprot or BRENDA

MetaCyc:L-cysteine biosynthesis I
1. O3-acetyl-L-serine:hydrogen-sulfide 2-amino-2-carboxyethyltransferase;, EC 2.5.1.47
   O-Acetyl-L-serine + Hydrosulfide + 0.0413889 prot_G00608 → Acetate + Cysteine  (chloroplast)
   Genes: ATAre_1_2G41930

MetaCyc:gamma-glutamyl cycle
1. L-cysteinylglycine dipeptidase, EC 3.4.11.1, 3.4.11.2, 3.4.11.23, 3.4.13.-
   H2O, water + Cys-Gly + 0.143914 prot_Q8RX72 → Glycine + Cysteine  (chloroplast)
   Genes: At4g30910
   Note: Imported from aragem model, gpr from Uniprot
2. L-cysteinylglycine dipeptidase, EC 3.4.11.1, 3.4.11.2, 3.4.11.23, 3.4.13.-
   H2O, water + Cys-Gly + 0.143954 prot_Q944P7 → Glycine + Cysteine  (chloroplast)
   Genes: At4g30920
   Note: Imported from aragem model, gpr from Uniprot

MetaCyc:glutathione degradation
1. L-cysteinylglycine dipeptidase, EC 3.4.11.1, 3.4.11.2, 3.4.11.23, 3.4.13.-
   H2O, water + Cys-Gly + 0.143914 prot_Q8RX72 → Glycine + Cysteine  (chloroplast)
   Genes: At4g30910
   Note: Imported from aragem model, gpr from Uniprot
2. L-cysteinylglycine dipeptidase, EC 3.4.11.1, 3.4.11.2, 3.4.11.23, 3.4.13.-
   H2O, water + Cys-Gly + 0.143954 prot_Q944P7 → Glycine + Cysteine  (chloroplast)
   Genes: At4g30920
   Note: Imported from aragem model, gpr from Uniprot

MetaCyc:pyrimidine nucleobases salvage I
1. UMP:diphosphate phospho-alpha-D-ribosyltransferase, EC 2.4.2.9
   Diphosphate, Pyrophosphate + Uridine 5-phosphate + 1.46607 prot_Q9M336 → 5-Phosphoribosyl 1-pyrophosphate + Uracil  (chloroplast)
   Genes: At3g53900
2. UMP:diphosphate phospho-alpha-D-ribosyltransferase (reversible), EC 2.4.2.9
   5-Phosphoribosyl 1-pyrophosphate + Uracil + 1.46607 prot_Q9M336 → Diphosphate, Pyrophosphate + Uridine 5-phosphate  (chloroplast)
   Genes: At3g53900

MetaCyc:L-leucine degradation I
1. L-Leucine:2-oxoglutarate aminotransferase, EC 2.6.1.42
   alpha-Ketoglutarate, 2-Oxoglutarate + L-Leucine + 0.0861593 prot_G00752 → Glutamate + 4-Methyl-2-oxopentanoate  (chloroplast)
   Genes: ATAre_1_3G44870
2. L-Leucine:2-oxoglutarate aminotransferase (reversible), EC 2.6.1.42
   Glutamate + 4-Methyl-2-oxopentanoate + 0.148933 prot_G00752 → alpha-Ketoglutarate, 2-Oxoglutarate + L-Leucine  (chloroplast)
   Genes: ATAre_1_3G44870

MetaCyc:adenosine deoxyribonucleotides de novo biosynthesis I
1. ATP:dADP phosphotransferase, EC 2.7.4.6
   Adenosine 5-triphosphate + dADP + 0.00284732 prot_G01474 → Adenosine 5-diphosphate + dATP  (chloroplast)
   Genes: ATAre_1_5G61000

MetaCyc:photosynthesis light reactions I (plastocyanin)
1. Ferredoxin:NADP+ oxidoreductase, EC 1.18.1.2
   NADP+ + H+, proton + 2 Reduced ferredoxin + 0.0159694 prot_G00296 + 0.0156477 prot_G01247 → NADPH + 2 Oxidized ferredoxin  (chloroplast)
   Genes: ATAre_1_1G28410 and ATAre_1_5G63920
2. Ferredoxin:NADP+ oxidoreductase (reversible), EC 1.18.1.2
   NADPH + 2 Oxidized ferredoxin + 0.127756 prot_G00296 + 0.125181 prot_G01247 → NADP+ + H+, proton + 2 Reduced ferredoxin  (chloroplast)
   Genes: ATAre_1_1G28410 and ATAre_1_5G63920

MetaCyc:L-valine degradation I
1. L-Valine:2-oxoglutarate aminotransferase, EC 2.6.1.42
   alpha-Ketoglutarate, 2-Oxoglutarate + L-Valine + 0.0847584 prot_G00752 → Glutamate + 3-Methyl-2-oxobutanoate  (chloroplast)
   Genes: ATAre_1_3G44870
2. L-Valine:2-oxoglutarate aminotransferase (reversible), EC 2.6.1.42
   Glutamate + 3-Methyl-2-oxobutanoate + 0.0599154 prot_G00752 → alpha-Ketoglutarate, 2-Oxoglutarate + L-Valine  (chloroplast)
   Genes: ATAre_1_3G44870

MetaCyc:guanosine nucleotides degradation I
1. guanosine 5'-monophosphate phosphohydrolase, EC 3.1.3.5
   H2O, water + GMP + 0.448197 prot_standard → Orthophosphate + 2 H+, proton + Guanosine  (chloroplast)
   Note: Evidence and GPR from Uniprot or BRENDA

MetaCyc:guanosine nucleotides degradation II
1. guanosine 5'-monophosphate phosphohydrolase, EC 3.1.3.5
   H2O, water + GMP + 0.448197 prot_standard → Orthophosphate + 2 H+, proton + Guanosine  (chloroplast)
   Note: Evidence and GPR from Uniprot or BRENDA

MetaCyc:guanine and guanosine salvage III
1. ATP:guanosine 5'-phosphotransferase, EC 2.7.1.73
   Adenosine 5-triphosphate + H+, proton + Guanosine + 0.448197 prot_standard → Adenosine 5-diphosphate + GMP  (chloroplast)
   Note: Evidence and GPR from Uniprot or BRENDA

Fatty acid metabolism
1. malonyl-CoA:[acyl-carrier-protein] S-malonyltransferase, EC 2.3.1.39, 2.3.1.85, 2.3.1.86, 2.3.1.-
   [FA0705] CoA 3:1;O2 [Malonyl-Coenzyme A] + holo-[acyl-carrier-protein] + 0.00561551 prot_G00628 → Malonyl-acyl-carrier-protein + CoA  (chloroplast)
   Genes: ATAre_1_2G28660
2. malonyl-CoA:[acyl-carrier-protein] S-malonyltransferase (reversible), EC 2.3.1.39, 2.3.1.85, 2.3.1.86, 2.3.1.-
   Malonyl-acyl-carrier-protein + CoA + 0.00561551 prot_G00628 → [FA0705] CoA 3:1;O2 [Malonyl-Coenzyme A] + holo-[acyl-carrier-protein]  (chloroplast)
   Genes: ATAre_1_2G28660

MetaCyc:pyrimidine ribonucleosides salvage II
1. cytidine aminohydrolase, EC 3.5.4.5
   H2O, water + H+, proton + Cytidine + 0.448197 prot_standard → Uridine + Ammonia  (chloroplast)
   Note: Evidence and GPR from Uniprot or BRENDA

MetaCyc:monoterpene biosynthesis
1. geranyl-diphosphate diphosphate-lyase [cyclizing; (4S)-limonene-forming], EC 4.2.3.16
   Geranyl_diphosphate + 0.448197 prot_standard → Diphosphate, Pyrophosphate + (S)-Limonene  (chloroplast)
   Note: Imported from aragem model, gpr from Uniprot

Monoterpenoid biosynthesis
1. geranyl-diphosphate diphosphate-lyase [cyclizing; (4S)-limonene-forming], EC 4.2.3.16
   Geranyl_diphosphate + 0.448197 prot_standard → Diphosphate, Pyrophosphate + (S)-Limonene  (chloroplast)
   Note: Imported from aragem model, gpr from Uniprot
2. geranyl-diphosphate diphosphate-lyase [(3S)-linalool-forming], EC 4.2.3.25
   H2O, water + Geranyl_diphosphate + 2.74813e+06 prot_Q84UV0 → Diphosphate, Pyrophosphate + (+)-Linalool  (chloroplast)
   Genes: At1g61680
   Note: Evidence and GPR from Uniprot or BRENDA

MetaCyc:ent-kaurene biosynthesis I
1. ent-copalyl-diphosphate lyase, EC 5.5.1.13
   3 H+, proton + Geranylgeranyl_diphosphate + 28.708 prot_Q38802 → ent-Copalyl diphosphate  (chloroplast)
   Genes: At4g02780
   Note: Imported from aragem model, gpr from Uniprot
2. ent-copalyl-diphosphate diphosphate-lyase, EC 4.2.3.19
   ent-Copalyl diphosphate + 1140.23 prot_Q9SAK2 → Diphosphate, Pyrophosphate + 3 H+, proton + ent-Kaurene  (chloroplast)
   Genes: At1g79460
   Note: Imported from aragem model, gpr from Uniprot

MetaCyc:pyrimidine deoxyribonucleosides salvage
1. deoxycytidine aminohydrolase, EC 3.5.4.5
   H2O, water + H+, proton + Deoxycytidine + 0.448197 prot_standard → Deoxyuridine + Ammonia  (chloroplast)
   Note: Evidence and GPR from Uniprot or BRENDA
2. ATP:deoxyuridine 5'-phosphotransferase, EC 2.7.1.145, 2.7.1.21
   Adenosine 5-triphosphate + H+, proton + Deoxyuridine + 0.448197 prot_standard → Adenosine 5-diphosphate + dUMP  (chloroplast)
   Note: Imported from aragem model, gpr from Uniprot

MetaCyc:pyrimidine deoxyribonucleotides dephosphorylation
1. dUTP nucleotidohydrolase, EC 3.6.1.23
   H2O, water + H+, proton + dUTP + 0.448197 prot_standard → Diphosphate, Pyrophosphate + dUMP  (chloroplast)
   Note: Evidence and GPR from Uniprot or BRENDA

MetaCyc:L-isoleucine degradation I
1. L-Isoleucine:2-oxoglutarate aminotransferase, EC 2.6.1.42
   alpha-Ketoglutarate, 2-Oxoglutarate + H+, proton + L-Isoleucine + 0.0599154 prot_G00752 → Glutamate + (S)-3-Methyl-2-oxopentanoic acid  (chloroplast)
   Genes: ATAre_1_3G44870
2. L-Isoleucine:2-oxoglutarate aminotransferase (reversible), EC 2.6.1.42
   Glutamate + (S)-3-Methyl-2-oxopentanoic acid + 0.0599154 prot_G00752 → alpha-Ketoglutarate, 2-Oxoglutarate + H+, proton + L-Isoleucine  (chloroplast)
   Genes: ATAre_1_3G44870

MetaCyc:plastoquinol-9 biosynthesis I
1. 4-hydroxyphenylpyruvate:oxygen oxidoreductase (hydroxylating,decarboxylating); 1.13.11.27
   O2, oxygen + 3-(4-Hydroxyphenyl)pyruvate + 7.53333 prot_P93836 → Homogentisate + CO2, carbon dioxide  (chloroplast)
   Genes: At1g06570

MetaCyc:methylglyoxal degradation I
1. (R)-S-Lactoylglutathione methylglyoxal-lyase (isomerizing), EC 4.4.1.5
   (R)-S-Lactoylglutathione + 0.153322 prot_Q8W593 → Glutathione + H+, proton + Methylglyoxal  (chloroplast)
   Genes: At1g67280
2. (R)-S-Lactoylglutathione methylglyoxal-lyase (isomerizing) (reversible), EC 4.4.1.5
   Glutathione + H+, proton + Methylglyoxal + 0.00597787 prot_Q8W593 → (R)-S-Lactoylglutathione  (chloroplast)
   Genes: At1g67280

MetaCyc:methylglyoxal degradation VIII
1. (R)-S-Lactoylglutathione methylglyoxal-lyase (isomerizing), EC 4.4.1.5
   (R)-S-Lactoylglutathione + 0.153322 prot_Q8W593 → Glutathione + H+, proton + Methylglyoxal  (chloroplast)
   Genes: At1g67280
2. (R)-S-Lactoylglutathione methylglyoxal-lyase (isomerizing) (reversible), EC 4.4.1.5
   Glutathione + H+, proton + Methylglyoxal + 0.00597787 prot_Q8W593 → (R)-S-Lactoylglutathione  (chloroplast)
   Genes: At1g67280

MetaCyc:glycine betaine biosynthesis III (plants)
1. p-cumic alcohol:NAD+ oxidoreductase, EC 1.2.1.8
   H2O, water + Betaine aldehyde + NAD+ + 4.5 prot_Q9S795 → NADH + 2 H+, proton + Betaine  (chloroplast)
   Genes: At1g74920
   Note: Imported from aragem model, gpr from Uniprot
2. p-cumic alcohol:NAD+ oxidoreductase (reversible), EC 1.2.1.8
   NADH + 2 H+, proton + Betaine + 3.55765 prot_Q9S795 → H2O, water + Betaine aldehyde + NAD+  (chloroplast)
   Genes: At1g74920
   Note: Imported from aragem model, gpr from Uniprot

MetaCyc:UDP-N-acetyl-D-glucosamine biosynthesis II
1. alpha-D-Glucose 6-phosphate ketol-isomerase, EC 5.3.1.9
   alpha-D-Glucose 6-phosphate + 0.00467626 prot_G01040 → D-Fructose 6-phosphate  (chloroplast)
   Genes: ATAre_1_4G31250
2. alpha-D-Glucose 6-phosphate ketol-isomerase (reversible), EC 5.3.1.9
   D-Fructose 6-phosphate + 0.0239568 prot_G01040 → alpha-D-Glucose 6-phosphate  (chloroplast)
   Genes: ATAre_1_4G31250

MetaCyc:sucrose degradation III (sucrose invertase)
1. alpha-D-Glucose 6-phosphate ketol-isomerase, EC 5.3.1.9
   alpha-D-Glucose 6-phosphate + 0.00467626 prot_G01040 → D-Fructose 6-phosphate  (chloroplast)
   Genes: ATAre_1_4G31250
2. alpha-D-Glucose 6-phosphate ketol-isomerase (reversible), EC 5.3.1.9
   D-Fructose 6-phosphate + 0.0239568 prot_G01040 → alpha-D-Glucose 6-phosphate  (chloroplast)
   Genes: ATAre_1_4G31250

Tryptophan metabolism
1. acetyl-CoA:aralkylamine N-acetyltransferase, EC 2.3.1.87
   [FA0705] CoA 2:0 [Acetyl coenzyme A] + Serotonin + 0.234352 prot_Q9C666 → N-Acetylserotonin + CoA  (chloroplast)
   Genes: At1g26220
   Note: Imported from aragem model, gpr from Uniprot
2. acetyl-CoA:aralkylamine N-acetyltransferase, EC 2.3.1.87
   [FA0705] CoA 2:0 [Acetyl coenzyme A] + Serotonin + 0.307261 prot_Q7X9V3 → N-Acetylserotonin + CoA  (chloroplast)
   Genes: At1g32070
   Note: Imported from aragem model, gpr from Uniprot

MetaCyc:gallate biosynthesis
1. 3-dehydroquinate hydro-lyase, EC 4.2.1.10
   3-Dehydroquinate + 0.0492312 prot_G00890 → H2O, water + 3-Dehydroshikimate  (chloroplast)
   Genes: ATAre_1_3G15430
2. 3-dehydroquinate hydro-lyase (reversible), EC 4.2.1.10
   H2O, water + 3-Dehydroshikimate + 0.0492312 prot_G00890 → 3-Dehydroquinate  (chloroplast)
   Genes: ATAre_1_3G15430

MetaCyc:L-proline biosynthesis I (from L-glutamate)
1. (spontaneous)
   L-glutamic → H2O, water + H+, proton + (S)-1-pyrroline-5-carboxylate  (chloroplast)
2. (spontaneous) (reversible)
   H2O, water + H+, proton + (S)-1-pyrroline-5-carboxylate → L-glutamic  (chloroplast)

MetaCyc:L-proline degradation I
1. (spontaneous)
   L-glutamic → H2O, water + H+, proton + (S)-1-pyrroline-5-carboxylate  (chloroplast)
2. (spontaneous) (reversible)
   H2O, water + H+, proton + (S)-1-pyrroline-5-carboxylate → L-glutamic  (chloroplast)

MetaCyc:hydroxymethylpyrimidine salvage
1. ATP:4-amino-5-hydroxymethyl-2-methylpyrimidine 5-phosphotransferase, EC 2.7.1.49
   Adenosine 5-triphosphate + H+, proton + 4-Amino-5-hydroxymethyl-2-methylpyrimidine + 344.525 prot_Q5M731 → Adenosine 5-diphosphate + 4-Amino-2-methyl-5-(phosphooxymethyl)pyrimidine  (chloroplast)
   Genes: At1g22940
   Note: Imported from aragem model, gpr from Uniprot
2. ATP:4-amino-2-methyl-5-phosphomethylpyrimidine phosphotransferase, EC 2.7.4.7
   Adenosine 5-triphosphate + 4-Amino-2-methyl-5-(phosphooxymethyl)pyrimidine + 0.448197 prot_standard → Adenosine 5-diphosphate + 2 H+, proton + 4-Amino-5-hydroxymethyl-2-methylpyrimidine diphosphate  (chloroplast)
   Note: Imported from aragem model, gpr from Uniprot

MetaCyc:cyanide degradation
1. L-cysteine hydrogen-sulfide-lyase (adding HCN), EC 4.4.1.9
   Cysteine + Hydrogen cyanide + 0.448197 prot_standard → H+, proton + 3-Cyano-L-alanine + Hydrosulfide  (chloroplast)
   Note: Evidence and GPR from Uniprot or BRENDA
2. L-cysteine hydrogen-sulfide-lyase (adding HCN) (reversible), EC 4.4.1.9
   H+, proton + 3-Cyano-L-alanine + Hydrosulfide + 0.448197 prot_standard → Cysteine + Hydrogen cyanide  (chloroplast)
   Note: Evidence and GPR from Uniprot or BRENDA

MetaCyc:seleno-amino acid biosynthesis (plants)
1. O3-Acetyl-L-serine acetate-lyase (adding hydrogen sulfide), EC 2.5.1.47
   O-Acetyl-L-serine + Hydrogen selenide + 0.0413889 prot_G00608 → Acetate + H+, proton + L-Selenocysteine  (chloroplast)
   Genes: ATAre_1_2G41930
2. selenocystathionine L-homocysteine-lyase (deaminating), EC 4.4.1.13
   H2O, water + L-Selenocystathionine + 0.101879 prot_P53780 → Pyruvate + Selenohomocysteine + Ammonia  (chloroplast)
   Genes: At3g57050

MetaCyc:phytochromobilin biosynthesis
1. protoheme,reduced ferredoxin:oxygen oxidoreductase (alpha-methene-oxidizing, hydroxylating), EC 1.14.15.20
   3 O2, oxygen + Heme + 8 H+, proton + 6 Reduced ferredoxin + 0.448197 prot_standard → 3 H2O, water + 6 Oxidized ferredoxin + CO + Biliverdin + Fe2+  (chloroplast)
   Note: Imported from aragem model, gpr from Uniprot
2. (3Z)-phytochromobilin:ferredoxin oxidoreductase, EC 1.3.7.4
   4 H+, proton + 2 Reduced ferredoxin + Biliverdin + 0.639659 prot_Q9SR43 → 2 Oxidized ferredoxin + (3Z)-Phytochromobilin  (chloroplast)
   Genes: At3g09150
   Note: Evidence and GPR from Uniprot or BRENDA

MetaCyc:beta-carotene biosynthesis
1. carotenoid beta-end group lyase (decyclizing), EC 5.5.1.19
   Lycopene + 0.448197 prot_standard → gamma-carotene  (chloroplast)
2. carotenoid beta-end group lyase (decyclizing), EC 5.5.1.19
   gamma-carotene + 0.448197 prot_standard → beta-Carotene  (chloroplast)

MetaCyc:violaxanthin, antheraxanthin and zeaxanthin interconversion
1. zeaxanthin,NADH:oxygen oxidoreductase, EC 1.14.15.21
   O2, oxygen + 2 H+, proton + 2 Reduced ferredoxin + Zeaxanthin + 1.79385 prot_G01320 → H2O, water + 2 Oxidized ferredoxin + Antheraxanthin  (chloroplast)
   Genes: ATAre_1_5G64740
2. zeaxanthin,NADH:oxygen oxidoreductase, EC 1.14.15.21
   O2, oxygen + 2 H+, proton + 2 Reduced ferredoxin + Antheraxanthin + 1.50823 prot_G01320 → H2O, water + 2 Oxidized ferredoxin + Violaxanthin  (chloroplast)
   Genes: ATAre_1_5G64740

MetaCyc:abscisic acid biosynthesis
1. 9'-cis-Neoxanthin:9-cis-epoxycarotenoid dioxygenase, EC 1.13.11.51
   O2, oxygen + 9'-cis-Neoxanthin + 0.686937 prot_G00849 → Xanthoxin + C25-Allenic-apo-aldehyde  (chloroplast)
   Genes: ATAre_1_3G23410
2. 9'-cis-Neoxanthin:9-cis-epoxycarotenoid dioxygenase (reversible), EC 1.13.11.51
   Xanthoxin + C25-Allenic-apo-aldehyde + 0.456028 prot_G00849 → O2, oxygen + 9'-cis-Neoxanthin  (chloroplast)
   Genes: ATAre_1_3G23410

MetaCyc:alpha-carotene biosynthesis
1. carotenoid psi-end group lyase (decyclizing); 5.5.1.18
   Lycopene + 1.15228 prot_G01215 → delta-Carotene  (chloroplast)
   Genes: ATAre_1_5G54810
2. carotenoid beta-end group lyase (decyclizing); 5.5.1.19
   delta-Carotene + 0.448197 prot_standard → alpha-Carotene  (chloroplast)

MetaCyc:lutein biosynthesis
1. carotenoid beta-end group lyase (decyclizing); 5.5.1.19
   delta-Carotene + 0.448197 prot_standard → alpha-Carotene  (chloroplast)

MetaCyc:1D-myo-inositol hexakisphosphate biosynthesis III (Spirodela polyrrhiza)
1. ATP:1D-myo-inositol 3-phosphotransferase;, EC 2.7.1.64
   Adenosine 5-triphosphate + H+, proton + myo-Inositol + 0.448197 prot_standard → Adenosine 5-diphosphate + 1D-myo-Inositol 3-phosphate  (chloroplast)
   Note: Evidence and GPR from Uniprot or BRENDA
2. 1D-myo-inositol-3-phosphate lyase (isomerizing), EC 5.5.1.4
   D-Glucose 6-phosphate + 0.448197 prot_standard → 1D-myo-Inositol 3-phosphate  (chloroplast)

Carotenoid biosynthesis
1. 7,9,7',9'-tetracis-lycopene cis-trans-isomerase, EC 5.2.1.13
   7,9,7',9'-tetracis-Lycopene + 8.28144 prot_Q9M9Y8 → Lycopene  (chloroplast)
   Genes: At1g06820
   Note: Imported from aragem model, gpr from Uniprot

MetaCyc:hexaprenyl diphosphate biosynthesis
1. (2E,6E)-farnesyl-diphosphate:isopentenyl-diphosphate farnesyltranstransferase (adding 3 isopentenyl units), EC 2.5.1.83
   3 H+, proton + 3 [PR0101] Isopentenyl_diphosphate + [PR010301] trans_trans-Farnesyl_diphosphate + 0.448197 prot_standard → 3 Diphosphate, Pyrophosphate + all-trans-Hexaprenyl diphosphate  (chloroplast)
   Note: Evidence and GPR from Uniprot or BRENDA

MetaCyc:heptaprenyl diphosphate biosynthesis
1. (2E,6E)-farnesyl-diphosphate:isopentenyl-diphosphate farnesyltranstransferase (adding 4 isopentenyl units), EC 2.5.1.30
   3 H+, proton + 4 [PR0101] Isopentenyl_diphosphate + [PR010301] trans_trans-Farnesyl_diphosphate + 0.448197 prot_standard → 4 Diphosphate, Pyrophosphate + all-trans-Heptaprenyl diphosphate  (chloroplast)
   Note: Evidence and GPR from Uniprot or BRENDA

MetaCyc:octaprenyl diphosphate biosynthesis
1. (2E,6E)-farnesyl-diphosphate:isopentenyl-diphosphate farnesyltranstransferase (adding 5 isopentenyl units), EC 2.5.1.90
   3 H+, proton + 5 [PR0101] Isopentenyl_diphosphate + [PR010301] trans_trans-Farnesyl_diphosphate + 0.448197 prot_standard → 5 Diphosphate, Pyrophosphate + all-trans-Octaprenyl diphosphate  (chloroplast)
   Note: Evidence and GPR from Uniprot or BRENDA

MetaCyc:nonaprenyl diphosphate biosynthesis I
1. geranyl-diphosphate:isopentenyl-diphosphate transtransferase (adding 7 isopentenyl units), EC 2.5.1.84
   3 H+, proton + 7 [PR0101] Isopentenyl_diphosphate + Geranyl_diphosphate + 0.448197 prot_standard → 7 Diphosphate, Pyrophosphate + all-trans-Nonaprenyl diphosphate  (chloroplast)
   Note: Imported from aragem model, gpr from Uniprot

MetaCyc:nonaprenyl diphosphate biosynthesis II
1. geranylgeranyl-diphosphate:isopentenyl-diphosphate transtransferase (adding 5 isopentenyl units; 2.5.1.85
   3 H+, proton + 5 [PR0101] Isopentenyl_diphosphate + Geranylgeranyl_diphosphate + 0.430649 prot_Q76FS5 → 5 Diphosphate, Pyrophosphate + all-trans-Nonaprenyl diphosphate  (chloroplast)
   Genes: At1g17050
2. geranylgeranyl-diphosphate:isopentenyl-diphosphate transtransferase (adding 5 isopentenyl units; 2.5.1.85
   3 H+, proton + 5 [PR0101] Isopentenyl_diphosphate + Geranylgeranyl_diphosphate + 0.4159 prot_Q8S948 → 5 Diphosphate, Pyrophosphate + all-trans-Nonaprenyl diphosphate  (chloroplast)
   Genes: At1g78510

MetaCyc:ascorbate glutathione cycle
1. L-ascorbate peroxidase, EC 1.11.1.11
   Hydrogen peroxide + 2 Ascorbate + 0.0153141 prot_G00066 → 2 H2O, water + 2 Monodehydroascorbate  (chloroplast)
   Genes: ATAre_1_1G68400

MetaCyc:CO2 fixation into oxaloacetate (anaplerotic)
1. carbonate hydro-lyase (carbon-dioxide-forming), EC 4.2.1.1
   H+, proton + Bicarbonate + 27.0616 prot_G00869 → H2O, water + CO2, carbon dioxide  (chloroplast)
   Genes: ATAre_1_3G10560
2. carbonate hydro-lyase (carbon-dioxide-forming) (reversible), EC 4.2.1.1
   H2O, water + CO2, carbon dioxide + 2.70616 prot_G00869 → H+, proton + Bicarbonate  (chloroplast)
   Genes: ATAre_1_3G10560

MetaCyc:cyanate degradation
1. carbonate hydro-lyase (carbon-dioxide-forming), EC 4.2.1.1
   H+, proton + Bicarbonate + 27.0616 prot_G00869 → H2O, water + CO2, carbon dioxide  (chloroplast)
   Genes: ATAre_1_3G10560
2. carbonate hydro-lyase (carbon-dioxide-forming) (reversible), EC 4.2.1.1
   H2O, water + CO2, carbon dioxide + 2.70616 prot_G00869 → H+, proton + Bicarbonate  (chloroplast)
   Genes: ATAre_1_3G10560

MetaCyc:NADPH repair (eukaryotes)
1. (6S)-6beta-hydroxy-1,4,5,6-tetrahydronicotinamide-adenine-dinucleotide-phosphate hydro-lyase (ATP-hydrolysing; NADPH-forming), EC 4.2.1.93
   Adenosine 5-triphosphate + (6S)-6beta-Hydroxy-1,4,5,6-tetrahydronicotinamide-adenine dinucleotide phosphate + 32.0825 prot_Q94AF2 → NADPH + Adenosine 5-diphosphate + Orthophosphate + H+, proton  (chloroplast)
   Genes: At5g19150
   Note: Evidence and GPR from Uniprot or BRENDA

MetaCyc:D-serine degradation
1. R11100, EC 4.1.99.1, 4.1.99.2, 4.3.1.17, 4.3.3.8
   Dehydroalanine + 0.448197 prot_standard → 2-Iminopropanoate  (chloroplast)
   Note: Evidence and GPR from Uniprot or BRENDA
2. 2-iminopropanoate aminohydrolase, EC 3.5.99.10, 4.1.99.1, 4.1.99.2, 4.3.1.17
   H2O, water + 2-Iminopropanoate + 0.448197 prot_standard → Pyruvate + Ammonia  (chloroplast)
   Note: Evidence and GPR from Uniprot or BRENDA

ADN salvage
1. Ribokinase, EC 2.7.1.15
   Adenosine 5-triphosphate + D-Ribose + 0.856301 prot_G00036 → Adenosine 5-diphosphate + H+, proton + D-Ribose 5-phosphate  (chloroplast)
   Genes: ATAre_1_1G25840

MetaCyc:sulfoquinovosyl diacylglycerol biosynthesis
1. UDP-sulfoquinovose synthase, EC 3.13.1.1
   UDP-Glucose + H+, proton + Sulfite + 123.458 prot_G01186 → H2O, water + UDP-6-sulfoquinovose  (chloroplast)
   Genes: ATAre_1_4G39670

MetaCyc:UDP-alpha-D-galactose biosynthesis
1. UDPG epimerase, EC 5.1.3.2
   UDP-Glucose + 0.177315 prot_G00640 → UDP-alpha-D-galactose  (chloroplast)
   Genes: ATAre_1_2G37300
2. UDPG epimerase (reversible), EC 5.1.3.2
   UDP-alpha-D-galactose + 0.177315 prot_G00640 → UDP-Glucose  (chloroplast)
   Genes: ATAre_1_2G37300

UDP-galactose synthesis
1. UDPG epimerase, EC 5.1.3.2
   UDP-Glucose + 0.177315 prot_G00640 → UDP-alpha-D-galactose  (chloroplast)
   Genes: ATAre_1_2G37300
2. UDPG epimerase (reversible), EC 5.1.3.2
   UDP-alpha-D-galactose + 0.177315 prot_G00640 → UDP-Glucose  (chloroplast)
   Genes: ATAre_1_2G37300